1321820.5 (emmamglass/ProbioticsAndWomensHealth): Reactions with no subsystem
Organism: Gemella bergeri ATCC 700627
80 reactions and 66 genes.
The model names genes by KEGG entries, such as got:AXE85_07400. These are probably homologs, not this organism's own genes.

reaction | equation | compartment | EC | gene rule | PMID
rxn32810_c: 3'(2'),5'-BISPHOSPHATE-NUCLEOTIDASE-RXN | Adenosine 3-5-bisphosphate + H2O → Phosphate + AMP | cytosol | 3.1.3.7 | got:AXE85_07400 or dal:Dalk_2742 or bpo:BP951000_2123 or aae:aq_1630 | -
rxn15882_c: ATP:N-acetyl-D-glucosamine 1-phosphotransferase | ATP + N-Acetyl-beta-D-glucosamine ⇌ 2-acetamido-2-deoxy-1-O-phosphonato-alpha-D-glucopyranose + ADP + H+ | cytosol | 2.7.1.162 | mbas:ALGA_0544 or sagu:CDO87_10615 | -
rxn08521_c: Reduced-Riboflavin:Nad+ Oxidoreductase | Riboflavin + NADH + 2 H+ ⇌ Reduced riboflavin + NAD | cytosol | 1.5.1.30, 1.5.1.41 | ljo:LJ_0548 | -
rxn08458_c: Fadh2:Nad+ Oxidoreductase | FAD + NADH + H+ ⇌ FADH2 + NAD | cytosol | 1.5.1.37 | ljo:LJ_0548 | -
rxn31312_c: 2-oxoglutarate synthase | Succinyl-CoA + CO2 + H+ + Reducedferredoxin ⇌ CoA + 2-Oxoglutarate + Oxidizedferredoxin | cytosol | 1.2.7.3 | got:AXE85_06245 or got:AXE85_06250 | -
rxn45777_c | O2 + 2-Oxoglutarate + L-Methionine ⇌ CO2 + Succinate + L-Methionine S-oxide | cytosol | - | - | -
rxn09180_c: protoporphyrinogen oxidase (anaerobic) | 3 Fumarate + ProtoporphyrinogenIX ⇌ 3 Succinate + Protoporphyrin | cytosol | 1.3.3.4 | - | -
rxn03372_c: ATP:adenylylsulfate 3'-phosphotransferase | Adenylylselenate + ATP ⇌ 3'-Phosphoadenylylselenate + ADP + H+ | cytosol | 2.7.1.25 | ali:AZOLI_0769 or gur:Gura_3828 or pcay:FRD00_13355 or bcee:V568_102001 | -
rxn06522_c: Monocarboxylic acid amide amidohydrolase | Monocarboxylic acid amide + H2O ⇌ Carboxylic acid + NH3 | cytosol | 3.5.1.4 | geq:CG018_01815 or gmo:NCTC11323_00329 or vei:Veis_0353 or lagg:B0E33_10030 | -
rxn04051_c: precorrin-6Y C5,15-methyltransferase (decarboxylating) | Cobalt-precorrin 6B + 2 S-Adenosyl-L-methionine ⇌ Cobalt-precorrin 8 + CO2 + 2 S-Adenosyl-homocysteine + H+ | cytosol | 2.1.1.132 | mst:Msp_0087 or mfs:MFS40622_0928 or mjh:JH146_1437 | -
rxn16221_c: CTP:tRNA cytidylyltransferase | tRNA with a 3' cytidine + CTP ⇌ tRNA with a 3' CC + PPi + H+ | cytosol | 2.7.7.72 | sper:EW093_10485 or got:AXE85_04900 or jda:BW727_100661 | -
rxn16223_c: ATP:tRNA adenylyltransferase | tRNA with a 3' CC + ATP ⇌ tRNA with a 3' CCA end + PPi + H+ | cytosol | 2.7.7.72 | sper:EW093_10485 or got:AXE85_04900 or jda:BW727_100661 | -
rxn02875_c: N-Acetylmuramoyl-Ala amidohydrolase | N-Acetylmuramoyl-Ala + H2O ⇌ N-Acetyl-D-muramoate + L-Alanine | cytosol | 3.5.1.28 | scg:SCI_1345 or got:AXE85_03085 or gmo:NCTC11323_00680 or bae:BATR1942_09780 or bmet:BMMGA3_02310 or bcy:Bcer98_3449 or strn:SNAG_0077 or sang:SAIN_1206 | -
protein_rxn: Protein biosynthesis | 0.25 L-Arginine + 0.5 L-Alanine + 0.5 L-Asparagine + 0.5 L-Aspartate + 0.05 L-Cysteine + 0.25 L-Glutamine + 0.5 L-Glutamate + 0.5 Glycine + 0.05 L-Histidine + 0.5 L-Isoleucine + 0.5 L-Leucine + 0.5 L-Lysine + 0.25 L-Methionine + 0.5 L-Phenylalanine + 0.25 L-Proline + 0.5 L-Serine + 0.5 L-Threonine + 0.05 L-Tryptophan + 0.25 L-Tyrosine + 0.5 L-Valine + H2O + 20 ATP → Protein biosynthesis + 20 ADP + 20 Phosphate | cytosol | - | - | -
biomass_GmPos: Biomass Reaction | 0.4 Protein biosynthesis + 0.15 RNA transcription + 0.05 DNA replication + 0.05 Lipid + 0.2 Cell Wall polymer + 0.2 Cofactor Pool + 20 H2O + 20 ATP → Biomass + 20 ADP + 20 Phosphate | cytosol | - | - | -
rxn38078_c: Dihydrolipoamide Dehydrogenase | Dihydrolipoamide + NAD ⇌ NADH + H+ + Lipoamide | cytosol | 1.8.1.4 | geq:CG018_06935 or got:AXE85_07635 | -
rxn38276_c: PYRUVATEDECARB-RXN | Lipoamide + Pyruvate + H+ → S-Acetyldihydrolipoamide + CO2 | cytosol | 1.2.4.1 | got:AXE85_07650 or got:AXE85_04800 or got:AXE85_04805 or got:AXE85_07645 | -
rxn16485_c: UDP-glucose:ditrans,octacis-undecaprenyl-phosphate glucose phosphotransferase | (2Z,6Z,10Z,14Z,18Z,22Z,26Z,30Z,34E,38E)-3,7,11,15,19,23,27,31,35,39,43-undecamethyltetratetraconta-2,6,10,14,18,22,26,30,34,38,42-undecaen-1-yl phosphate + UDP-glucose ⇌ alpha-D-Glucopyranosyl-diphospho-ditrans,octacis-undecaprenol + UMP | cytosol | 2.7.8.31 | hrr:HZS55_05840 or psu:Psesu_2996 | -
rxn33241_c: O3-Acetyl-L-serine acetate-lyase (adding hydrogen sulfide) | H2S2O3 + O-Acetyl-L-serine + trdrd ⇌ Acetate + H+ + Sulfite + L-Cysteine + trdox | cytosol | 2.5.1.47, 2.5.1.49 | got:AXE85_00780 or got:AXE85_08020 | -
rxn31408_c: Hydrogen Sulfide Nadp Oxidoreductase | 3 H2O + NADP + H2S ⇌ NADPH + 5 H+ + Sulfite | cytosol | - | vni:VIBNI_B0047 | -
rxn05256_c: Amp,Sulfite:Thioredoxin-Disulfide Oxidoreductase(Adenosine-5'-Phosphosulfate-Forming) | APS + trdrd ⇌ AMP + H+ + Sulfite + trdox | cytosol | 1.8.4.10 | - | -
rxn03272_c: 4-Carboxy-4-hydroxy-2-oxoadipate hydro-lyase | 4-Carboxy-4-hydroxy-2-oxoadipate ⇌ 4-Carboxy-2-oxo-3-hexenedioate + H2O | cytosol | 4.2.1.80 | ebw:BWG_0239 | -
rxn26310_c: Pled | 2 GTP ⇌ cdiGMP + 2 PPi + 2 H+ | cytosol | 2.7.7.65 | mev:Metev_1159 or arc:ABLL_1602 or cpaf:C6V80_04745 or kst:KSMBR1_1896 or tjr:TherJR_1765 | -
rxn11663_c: 4-(phosphonooxy)threonine:NAD oxidoreductase | NAD + 4-(Phosphonooxy)-threonine → NADH + CO2 + 3-Amino-2-oxopropyl phosphate | cytosol | 1.1.1.262 | rhj:HZY79_12550 | -
rxn03282_c: rxn03282 | 5beta-Cholestane-3alpha,7alpha,26-triol + NAD ⇌ 3alpha,7alpha-Dihydroxy-5beta-cholestan-26-al + NADH + H+ | cytosol | 1.1.1.1 | lli:uc509_1501 | -
rxn33557_c: 3alpha,7alpha-Dihydroxy-5beta-cholestan-26-al:NAD+ oxidoreductase | H2O + NAD + 3alpha,7alpha-Dihydroxy-5beta-cholestan-26-al ⇌ 3alpha,7alpha-Dihydroxy-5beta-cholestanate + NADH + 2 H+ | cytosol | 1.2.1.3 | got:AXE85_04955 | -
rxn31476_c: R05617_c | 14 Farnesylfarnesylgeraniol + 37 1-4-Dihydroxy-2-naphthoate ⇌ 27 CO2 + 14 PPi + 135 H+ + 47 2dmmq7 | cytosol | - | geq:CG018_03475 | -
rxn01684_c: Purine-Nucleoside:Phosphate Ribosyltransferase | Purine + Ribose 1-phosphate → Nebularine + Phosphate | cytosol | 2.4.2.1 | got:AXE85_07025 or got:AXE85_07610 | -
rxn35355_c: Glucose 6-Phosphate Dehydrogenase (G6P-A) | NADP + 6-O-phosphonato-alpha-D-glucopyranose ⇌ NADPH + H+ + 6-phospho-D-glucono-1-5-lactone | cytosol | 1.1.1.49 | geq:CG018_03560 | -
rxn03264_c: Atp:L-Selenomethione S-Adenosyltransferase | H2O + ATP + Selenomethionine ⇌ Se-Adenosylselenomethionine + Phosphate + PPi + H+ | cytosol | 2.5.1.6 | got:AXE85_07215 | -
rxn06485_c: tRNA-guanine:queuine tRNA-ribosyltransferase | Base Q + tRNA guanine ⇌ tRNA queuine + Guanine | cytosol | 2.4.2.29 | psf:PSE_3210 or got:AXE85_03305 | -
rxn14399_c: N-acyl-L-homoserine-lactone lactonohydrolase | N-Acyl-L-homoserine lactone + H2O ⇌ N-Acyl-L-homoserine + H+ | cytosol | 3.1.1.81 | spas:STP1_1900 | -
rxn15833_c: 2-dehydro-L-idonate:NADP+ 5-oxidoreductase | 2-Dehydro-D-galactonate + NADP ⇌ 2,5-diketo-D-gluconate + NADPH + H+ | cytosol | 1.1.1.274 | got:AXE85_01225 | -
rxn15875_c: acetyl-CoA:phosphinothricin N-acetyltransferase | L-2-Amino-4-(hydroxymethylphosphinyl)butanoate + Acetyl-CoA ⇌ N-Acetylphinothricin + CoA + H+ | cytosol | 2.3.1.183 | mmw:Mmwyl1_0493 | -
rxn14132_c: [enzyme]-S-sulfanylcysteine:tRNA-uridine sulfurtransferase(ATP-hydrolysing) | tRNA uridine + C15812 + ATP ⇌ tRNA containing s2U + C15811 + PPi + AMP | cytosol | 2.8.1.4 | got:AXE85_05920 | -
rxn34789_c: glutathione-disulfide reductase | NADH + H+ + Oxidized glutathione ⇌ NAD + 2 GSH | cytosol | 1.8.1.7 | llm:llmg_2331 or geq:CG018_00195 | -
rxn21936_c: Os03g0599800 protein | UDP-L-arabinofuranose ⇌ UDP-L-arabinose | cytosol | 5.4.99.30 | got:AXE85_01075 | -
rxn32605_c: dTDPglucose 4-epimerase | dTDPglucose ⇌ dTDP-galactose | cytosol | 5.1.3.2 | got:AXE85_00135 | -
rxn32956_c: 2-Propyn-1-al:NAD+ oxidoreductase | 2-Propyn-1-al + H2O + NAD ⇌ Propynoate + NADH + 2 H+ | cytosol | 1.2.1.3 | got:AXE85_04955 | -
rxn48118_c: 3-hydroxyisovaleryl-CoA hydratase | 3-Hydroxyisovaleryl-CoA ⇌ H2O + Tiglyl-CoA | cytosol | - | - | -
rxn32831_c: 2-Methylacyl-Coa Dehydrogenase | 2-Methylbutyryl-CoA + FAD ⇌ FADH2 + Tiglyl-CoA | cytosol | 1.3.99.12 | - | -
rxn10280_c: palmitoyl-UDP-glucosyltransferase (monoglucosyl) | 1,2-Diacyl-sn-glycerol dihexadecanoyl + UDP-glucose ⇌ Monoglucosyl-1,2 dipalmitoylglycerol + UDP | cytosol | - | - | -
lipid_rxn: Lipid composition | 0.005 Phosphatidylglycerophosphate ditetradecanoyl + 0.005 Phosphatidylglycerol dioctadecanoyl + 0.005 Diglucosyl-1,2 dipalmitoylglycerol + 0.005 Phosphatidylglycerophosphate dihexadecanoyl + 0.005 Diglucosyl-1,2 dimyristoylglycerol + 0.005 Monoglucosyl-1,2 dipalmitoylglycerol + 0.005 Monoglucosyl-1,2 dimyristoylglycerol → Lipid | cytosol | - | - | -
rxn10271_c: palmitoyl-UDP-glucosyltransferase (diglucosyl) | UDP-glucose + Monoglucosyl-1,2 dipalmitoylglycerol ⇌ UDP + Diglucosyl-1,2 dipalmitoylglycerol | cytosol | - | - | -
rxn14184_c: nitrite oxidase | O2 + 2 Nitrite → 2 Nitrate + 2 H+ | cytosol | - | - | -
rxn00590_c: Benzoate,NADH:oxygen oxidoreductase (1,2-hydroxylating, | Benzoate + NADH + O2 → NAD + CO2 + Catechol | cytosol | 1.14.12.10 | - | -
rxn35670_c: Utp-Monosaccharide-1-Phosphate Uridylyltransferase | UTP + N-Acetyl-D-glucosamine1-phosphate ⇌ PPi + UDP-N-acetyl-D-mannosamine | cytosol | 2.7.7.64 | - | -
peptidoglycan_rxn: Peptidoglycan synthesis | Undecaprenyl-diphospho-N-acetylmuramoyl-(N-acetylglucosamine)-L-alanyl-gamma-D-glutamyl-L-lysyl-D-alanyl-D-alanine + Undecaprenyl-diphospho-N-acetylmuramoyl--N-acetylglucosamine-L-ala-D-glu-meso-2-6-diaminopimeloyl-D-ala-D-ala + 4 ATP + H2O → generic peptidoglycan (mass) + Bactoprenyl diphosphate + 0.5 D-Alanine + 4 ADP + 4 Phosphate | cytosol | - | - | -
rxn14121_c: UDP-N-acetylmuramoyl-L-alanyl-gamma-D-glutamyl-L-lysyl-D-alanyl-D-alanine carboxypeptidase | H2O + UDPMurAc(oyl-L-Ala-D-gamma-Glu-L-Lys-D-Ala-D-Ala) ⇌ UDP-N-acetylmuramoyl-L-alanyl-D-glutamyl-L-lysyl-D-alanine + D-Alanine | cytosol | - | - | -
rxn06744_c: Udp-N-Acetylmuramoyl-L-Alanyl-Gamma-D-Glutamyl-L-Lysyl-D-Alanyl-D-Alanine Carboxypeptidase | H2O + UDP-N-acetylmuramoyl-L-alanyl-D-glutamyl-L-lysyl-D-alanyl-D-alanine ⇌ UDP-N-acetylmuramoyl-L-alanyl-D-glutamyl-L-lysyl-D-alanine + D-Alanine | cytosol | 3.4.17.8 | - | -
GmPos_cellwall: Gram positive cell wall biosynthesis | 0.05 Teichoic acid + 1.5 generic peptidoglycan (mass) → Cell Wall polymer | cytosol | - | - | -
rna_rxn: RNA transcription | 0.5 CTP + 0.5 UTP + 2 ATP + 0.5 GTP + H2O → RNA transcription + 2 ADP + 2 Phosphate + PPi | cytosol | - | - | -
rxn34879_c: diacylglycerol kinase (n-C16:0) | ATP + 1,2-Diacyl-sn-glycerol dihexadecanoyl ⇌ ADP + 1,2-dihexadecanoyl-sn-glycerol 3-phosphate | cytosol | 2.7.1.107 | - | -
rxn08309_c: CDP-diacylglycerol synthetase (n-C16:0) | 1,2-dihexadecanoyl-sn-glycerol 3-phosphate + CTP ⇌ PPi + H+ + CDP-1,2-dihexadecanoylglycerol | cytosol | 2.7.7.41 | - | -
rxn09111_c: Phosphatidylglycerol synthase (n-C16:0) | CDP-1,2-dihexadecanoylglycerol + Glycerol-3-phosphate ⇌ Phosphatidylglycerophosphate dihexadecanoyl + CMP | cytosol | 2.7.8.5 | - | -
rxn09126_c: Phospholipase A1 (phosphatidate, n-C16:0) (periplasm) | H2O + 1,2-dihexadecanoyl-sn-glycerol 3-phosphate ⇌ H+ + Palmitate + 2-hexadecanoyl-sn-glycerol 3-phosphate | cytosol | 3.1.1.32 | - | -
rxn08820_c: Lysophospholipase L2 (2-acylglycerophosphotidate, n-C16:0) | 2-hexadecanoyl-sn-glycerol 3-phosphate + H2O ⇌ 2 H+ + Glycerol-3-phosphate + Palmitate | cytosol | 3.1.1.5 | - | -
rxn08818_c: Lysophospholipase L2 (2-acylglycerophosphotidate, n-C14:0) | 2-tetradecanoyl-sn-glycerol 3-phosphate + H2O ⇌ Myristic acid + 2 H+ + Glycerol-3-phosphate | cytosol | 3.1.1.5 | - | -
rxn08801_c: Lysophospholipase L1 (2-acylglycerophosphotidate, n-C18:0) (periplasm) | H2O + 1-octadecanoyl-sn-glycerol 3-phosphate ⇌ H+ + Glycerol-3-phosphate + ocdca | cytosol | 3.1.1.5 | - | -
rxn09109_c: Phosphatidylglycerol synthase (n-C14:0) | Glycerol-3-phosphate + CDP-1,2-ditetradecanoylglycerol ⇌ CMP + Phosphatidylglycerophosphate ditetradecanoyl | cytosol | 2.7.8.5 | - | -
rxn09149_c: Phospholipase A2 (phosphatidate, n-C18:0) (periplasm) | 1,2-dioctadecanoyl-sn-glycerol 3-phosphate + H2O ⇌ ocdca + 1-octadecanoyl-sn-glycerol 3-phosphate + 2 H+ | cytosol | 3.1.1.4 | - | -
rxn09124_c: Phospholipase A1 (phosphatidate, n-C14:0) (periplasm) | 1,2-ditetradecanoyl-sn-glycerol 3-phosphate + H2O ⇌ H+ + Myristic acid + 2-tetradecanoyl-sn-glycerol 3-phosphate | cytosol | 3.1.1.32 | - | -
rxn18910_c: Sodium Pump | 2 K+ [extracellular] + 3 Na+ [extracellular] + H2O [extracellular] + ATP [cytosol] ⇌ 2 K+ [cytosol] + 3 Na+ [cytosol] + ADP [cytosol] + Phosphate [cytosol] + H+ [cytosol] | several | 3.6.3.9, 7.2.2.l | - | -
rxn09616_c: mevalonate kinase (ctp) | CTP + Mevalonic acid ⇌ H+ + CDP + 5-phosphomevalonate | cytosol | - | - | -
dna_rxn: DNA replication | dATP + 0.5 dCTP + TTP + 0.5 dGTP + 4 ATP + H2O → DNA replication + 4 ADP + 4 Phosphate + PPi | cytosol | - | - | -
rxn41598_c | 40 H2O + 40 ATP + N2 + 12 Reduced-ferredoxins ⇌ 40 ADP + 40 Phosphate + 2 NH3 + 26 H+ + 3 H2 + 12 Oxidized-ferredoxins | cytosol | 1.18.6.2 | - | -
rxn08200_c: CDP-Diacylglycerol pyrophostatase (n-C14:0) | CDP-1,2-ditetradecanoylglycerol + H2O ⇌ CMP + H+ + 1,2-ditetradecanoyl-sn-glycerol 3-phosphate | cytosol | 3.6.1.26 | - | -
rxn08295_c: diacylglycerol kinase (n-C14:0) | 1,2-Diacyl-sn-glycerol ditetradecanoyl + ATP ⇌ ADP + 1,2-ditetradecanoyl-sn-glycerol 3-phosphate | cytosol | 2.7.1.107 | - | -
teichoicacid_rxn: Teichoic acid biosynthesis | N-Acetyl-beta-D-mannosaminyl-1,4-N-acetyl-D- glucosaminyldiphosphoundecaprenol + CDPglycerol → Teichoic acid + CMP | cytosol | - | - | -
rxn10105_c: Fatty acid oxidation (tetradecanoate) | 6 NADH + PPi + AMP + 7 Acetyl-CoA + 7 H+ + 6 FADH2 → 6 H2O + ATP + 6 NAD + 7 CoA + 6 FAD + Myristic acid | cytosol | - | - | -
rxn10281_c: myristoyl-UDP-glucosyltransferase (monoglucosyl) | UDP-glucose + 1,2-Diacyl-sn-glycerol ditetradecanoyl ⇌ UDP + Monoglucosyl-1,2 dimyristoylglycerol | cytosol | - | - | -
rxn10272_c: myristoyl-UDP-glucosyltransferase (diglucosyl) | Monoglucosyl-1,2 dimyristoylglycerol + UDP-glucose ⇌ Diglucosyl-1,2 dimyristoylglycerol + UDP | cytosol | - | - | -
cofactor_rxn: Cofactor Pool | 0.005 BIOT + 0.005 PAN + 0.005 Pyridoxol + 0.005 Folate + 0.005 Nicotinamide + 0.005 ABEE + 0.005 Riboflavin + 0.005 Thiamin + 0.005 Co2+ + 0.005 Mn2+ + 0.005 Mg + 0.005 Na+ + 0.005 Ca2+ + 0.005 Fe2+ + 0.005 K+ + 0.005 Cl- + 0.005 Acetyl-CoA + 0.0005 CoA + 0.0005 FAD + 0.005 NAD + 0.005 NADH + 0.005 NADP + 0.005 NADPH + 0.005 ATP + 0.005 ADP + 0.5 Phosphate + 0.005 PPi + 0.005 GTP + 0.005 GDP → Cofactor Pool | cytosol | - | - | -
rxn10106_c: Fatty acid oxidation (octadecanoate) | 8 NADH + PPi + AMP + 9 Acetyl-CoA + 9 H+ + 8 FADH2 → 8 H2O + ATP + 8 NAD + 9 CoA + 8 FAD + ocdca | cytosol | - | - | -
rxn10104_c: Fatty acid oxidation (n-C16:0) | 7 NADH + PPi + AMP + 8 Acetyl-CoA + 8 H+ + 7 FADH2 → 7 H2O + ATP + 7 NAD + 8 CoA + 7 FAD + Palmitate | cytosol | - | - | -
rxn40643_c | 4 O2 + 2 L-Arginine + 4 H+ + 3 Reduced-flavodoxins ⇌ 4 H2O + 2 Citrulline + 2 NO + 3 Oxidized-flavodoxins | cytosol | 1.14.14.47 | - | -
rxn18920_c: 4-Aminobenzoate Hydroxylase | NADH-P-OR-NOP + O2 + 2 H+ + ABEE ⇌ NAD(P)+ + H2O + CO2 + p-Aminophenol | cytosol | 1.14.13.27 | - | -
rxn19543_c: Dihydrodipicolinate Reductase | tetrahydrodipicolinate + NAD(P)+ ⇌ Dihydrodipicolinate + H+ + NADH-P-OR-NOP | cytosol | 1.3.1.26 | - | -
rxn08224_c: cardiolipin hydrolase (periplasm, n-C18:0) | cardiolipin tetraoctadecanoyl + H2O ⇌ 1,2-dioctadecanoyl-sn-glycerol 3-phosphate + Phosphatidylglycerol dioctadecanoyl | cytosol | - | - | -
rxn08231_c: cardiolipin synthase (periplasmic, n-C18:0) | 2 Phosphatidylglycerol dioctadecanoyl ⇌ Glycerol + cardiolipin tetraoctadecanoyl | cytosol | - | - | -

Genes: got:AXE85_07400, dal:Dalk_2742, bpo:BP951000_2123, aae:aq_1630, mbas:ALGA_0544, sagu:CDO87_10615, ljo:LJ_0548, got:AXE85_06245, got:AXE85_06250, got:AXE85_07650, got:AXE85_04800, got:AXE85_04805, got:AXE85_07645, ali:AZOLI_0769, gur:Gura_3828, pcay:FRD00_13355, bcee:V568_102001, geq:CG018_01815, gmo:NCTC11323_00329, vei:Veis_0353, lagg:B0E33_10030, mst:Msp_0087, mfs:MFS40622_0928, mjh:JH146_1437, sper:EW093_10485, got:AXE85_04900, jda:BW727_100661, scg:SCI_1345, got:AXE85_03085, gmo:NCTC11323_00680, bae:BATR1942_09780, bmet:BMMGA3_02310, bcy:Bcer98_3449, strn:SNAG_0077, sang:SAIN_1206, geq:CG018_06935, got:AXE85_07635, hrr:HZS55_05840, psu:Psesu_2996, got:AXE85_00780, got:AXE85_08020, ebw:BWG_0239, mev:Metev_1159, arc:ABLL_1602, cpaf:C6V80_04745, kst:KSMBR1_1896, tjr:TherJR_1765, rhj:HZY79_12550, lli:uc509_1501, geq:CG018_03475, got:AXE85_07025, got:AXE85_07610, geq:CG018_03560, got:AXE85_07215, psf:PSE_3210, got:AXE85_03305, spas:STP1_1900, got:AXE85_01225, mmw:Mmwyl1_0493, got:AXE85_05920, llm:llmg_2331, geq:CG018_00195, got:AXE85_01075, vni:VIBNI_B0047, got:AXE85_00135, got:AXE85_04955